One subsystem of 1260222.3 (emmamglass/PATHGENN), a genome-scale metabolic model of Chlamydia trachomatis IU824: 5 reactions and 5 genes.
The model file names no subsystems; reactions are grouped by the subsystem or pathway that their identifiers have in BiGG, VMH, KEGG or MetaCyc, so a group may be only a fragment of its pathway.
The model names genes by KEGG entries, such as hli:HLI_15210. These are probably homologs, not this organism's own genes.

- Putrescine + Acetyl-CoA -> N-Acetylputrescine + CoA + H+ in the cytosol. Acetyl-Coa:Putrescine N-Acetyltransferase (EC 2.3.1.57), encoded by hli:HLI_15210.
- L-Arginine + H+ <-> Agmatine + CO2 in the cytosol. ARGDC (EC 4.1.1.19), encoded by ctg:E11023_01950.
- 4-Guanidinobutanamide + H2O -> 4-Guanidinobutanoate + NH3 in the cytosol. 4-Guanidinobutanamide amidohydrolase (EC 3.5.1.4), encoded by lagg:B0E33_10030 or vei:Veis_0353.
- (2S,4R)-2-amino-4-hydroxypentanedioate + 2-Oxoglutarate <-> (2R)-2-hydroxy-4-oxopentanedioate + L-Glutamate in the cytosol. L-erythro-4-Hydroxyglutamate:2-oxoglutarate aminotransferase (EC 2.6.1.1, 2.6.1.23), encoded by ctg:E11023_03360.
- FAD + L-Proline <-> H+ + FADH2 + 1-Pyrroline-5-carboxylate in the cytosol. Proline dehydrogenase (EC 1.5.99.8), no gene assigned.

Genes: hli:HLI_15210, ctg:E11023_01950, lagg:B0E33_10030, vei:Veis_0353, ctg:E11023_03360

Subsystem: Arginine and proline metabolism